Folate Biosynthesis in Shewanella oneidensis
Subsystem of Shewanella oneidensis MR-1 SEED model (ModelSEED/ProjectNotebooks), a genome-scale metabolic model of Shewanella oneidensis. It holds 21 reactions and 16 genes.

1. 2-Amino-4-hydroxy-6-(D-erythro-1,2,3-trihydroxypropyl)-7,8-, EC 4.1.2.25
   Dihydroneopterin ⇌ Glycolaldehyde + 6-hydroxymethyl dihydropterin  (cytosol)
   Genes: peg.1194

2. ATP:2-amino-4-hydroxy-6-hydroxymethyl-7,8-dihydropteridine, EC 2.7.6.3
   ATP + 6-hydroxymethyl dihydropterin ⇌ AMP + 2-Amino-4-hydroxy-6-hydroxymethyl-7-8-dihydropteridinediphosphate  (cytosol)
   Genes: peg.1195 or peg.811

3. 2-Amino-4-hydroxy-6-hydroxymethyl-7,8-dihydropteridine-, EC 2.5.1.15
   ABEE + 2-Amino-4-hydroxy-6-hydroxymethyl-7-8-dihydropteridinediphosphate → PPi + Dihydropteroate  (cytosol)
   Genes: peg.1113

4. 2-Amino-4-hydroxy-6-hydroxymethyl-7,8-dihydropteridine:4-, EC 2.5.1.15
   ABEE + 6-hydroxymethyl dihydropterin ⇌ H2O + Dihydropteroate  (cytosol)
   Genes: peg.1113

5. 7,8-dihydropteroate:L-glutamate ligase (ADP-forming), EC 6.3.2.12
   ATP + L-Glutamate + Dihydropteroate → ADP + Phosphate + H+ + Dihydrofolate  (cytosol)
   Genes: peg.2787

6. 5,6,7,8-Tetrahydrofolate:NADP+ oxidoreductase, EC 1.5.1.3
   NADP + Tetrahydrofolate ⇌ NADPH + H+ + Dihydrofolate  (cytosol)
   Genes: peg.3318 or peg.720

7. Dihydrofolate:NADP+ oxidoreductase, EC 1.5.1.3
   NADP + Dihydrofolate ⇌ NADPH + H+ + Folate  (cytosol)
   Genes: peg.3318 or peg.720

8. 2'-Deoxyguanosine 5'-triphosphate pyrophosphohydrolase, EC 3.6.1.19
   H2O + dGTP → PPi + dGMP  (cytosol)
   Genes: peg.3140

9. 5,10-Methylenetetrahydrofolate:glycine hydroxymethyltransferase, EC 2.1.2.1
   H2O + Glycine + 5-10-Methylenetetrahydrofolate ⇌ L-Serine + Tetrahydrofolate  (cytosol)
   Genes: peg.3166

10. Tetrahydrofolate:L-glutamate gamma-ligase (ADP-forming), EC 6.3.2.17
   ATP + L-Glutamate + Tetrahydrofolate → ADP + Phosphate + H+ + THF-L-glutamate  (cytosol)
   Genes: peg.2787

11. Formate:tetrahydrofolate ligase (ADP-forming), EC 3.5.4.9
   ATP + Formate + Tetrahydrofolate ⇌ ADP + Phosphate + 10-Formyltetrahydrofolate  (cytosol)
   Genes: peg.527

12. 5,10-Methenyltetrahydrofolate 5-hydrolase(decyclizing), EC 3.5.4.9
   H2O + 5-10-Methenyltetrahydrofolate ⇌ H+ + 10-Formyltetrahydrofolate  (cytosol)
   Genes: peg.1636 or peg.527

13. XTP pyrophosphohydrolase, EC 3.6.1.19
   H2O + XTP → PPi + XMP  (cytosol)
   Genes: peg.3140

14. 5,10-methylenetetrahydrofolate:NADP+ oxidoreductase, EC 1.5.1.5
   NADP + 5-10-Methylenetetrahydrofolate ⇌ NADPH + 5-10-Methenyltetrahydrofolate  (cytosol)
   Genes: peg.1636

15. chorismate:L-glutamine aminotransferase, EC 2.6.1.85
   L-Glutamine + Chorismate ⇌ L-Glutamate + ADC  (cytosol)
   Genes: peg.2020 or peg.2744 or peg.574

16. 4-amino-4-deoxychorismate pyruvate-lyase, EC 4.1.3.38
   ADC → Pyruvate + H+ + ABEE  (cytosol)
   Genes: peg.2370

17. 2'-Deoxyinosine-5'-triphosphate pyrophosphohydrolase, EC 3.6.1.19
   H2O + dITP → PPi + dIMP  (cytosol)
   Genes: peg.3140

18. Uridine triphosphate pyrophosphohydrolase, EC 3.6.1.8
   H2O + UTP → PPi + UMP  (cytosol)
   Genes: peg.3140

19. dUTP nucleotidohydrolase, EC 3.6.1.19
   H2O + dUTP → PPi + dUMP  (cytosol)
   Genes: peg.3140 or peg.3852

20. Guanosine 5'-triphosphate pyrophosphohydrolase, EC 3.6.1.8
   H2O + GTP → PPi + GMP  (cytosol)
   Genes: peg.3140

21. Inosine 5'-triphosphate pyrophosphohydrolase, EC 3.6.1.8
   H2O + ITP → PPi + IMP  (cytosol)
   Genes: peg.3140

Genes: peg.1113, peg.2370, peg.1194, peg.3140, peg.3166, peg.1636, peg.2787, peg.1195, peg.811, peg.527, peg.2020, peg.2744, peg.574, peg.3852, peg.3318, peg.720